# Biosynthesis of secondary metabolites - Streptococcus suivaginalis
KEGG pathway ssuv01110
Organism: Streptococcus suivaginalis (Prokaryotes > Bacteria > Bacilli > Streptococcus)
Derived from the reference map by orthology, which does not show that the pathway is active here.
Only part of this genome's gene assignments is listed here.
Class: Pathway map

## Valine/isoleucine biosynthesis, pyruvate => valine / 2-oxobutanoate => isoleucine (module M00019, complete in this genome)
Step 1: Pyruvate <=> (S)-2-Acetolactate. (S)-2-Acetolactate + CO2 <=> 2 Pyruvate (R00226, EC 2.2.1.6). Catalysed by acetolactate synthase I/III small subunit: ilvN (PXH68_07875).
Step 2: (S)-2-Acetolactate <=> 3-Hydroxy-3-methyl-2-oxobutanoic acid (R05071, EC 1.1.1.86). Catalysed by ketol-acid reductoisomerase: ilvC (PXH68_07870).
Step 3: 3-Hydroxy-3-methyl-2-oxobutanoic acid <=> (R)-2,3-Dihydroxy-3-methylbutanoate. (R)-2,3-Dihydroxy-3-methylbutanoate + NADP+ <=> 3-Hydroxy-3-methyl-2-oxobutanoic acid + NADPH + H+ (R04440, EC 1.1.1.86). Catalysed by ketol-acid reductoisomerase: ilvC.
Alternative to steps 2-3: (S)-2-Acetolactate => (R)-2,3-Dihydroxy-3-methylbutanoate. (R)-2,3-Dihydroxy-3-methylbutanoate + NADP+ <=> (S)-2-Acetolactate + NADPH + H+ (R04439, EC 1.1.1.86). Catalysed by ketol-acid reductoisomerase: ilvC.
Step 4: (R)-2,3-Dihydroxy-3-methylbutanoate <=> 3-Methyl-2-oxobutanoic acid. (R)-2,3-Dihydroxy-3-methylbutanoate <=> 3-Methyl-2-oxobutanoic acid + H2O (R04441, EC 4.2.1.9). Catalysed by dihydroxy-acid dehydratase: ilvD (PXH68_07900).
Step 5: 3-Methyl-2-oxobutanoic acid <=> L-Valine. Reaction R01214.
Step 6: New starting compound: 2-Oxobutanoate <=> (S)-2-Aceto-2-hydroxybutanoate. Pyruvate + 2-Oxobutanoate <=> (S)-2-Aceto-2-hydroxybutanoate + CO2 (R08648, EC 2.2.1.6). Catalysed by acetolactate synthase I/III small subunit: ilvN.
Step 7: (S)-2-Aceto-2-hydroxybutanoate <=> (R)-3-Hydroxy-3-methyl-2-oxopentanoate (R05069, EC 1.1.1.86). Catalysed by ketol-acid reductoisomerase: ilvC.
Step 8: (R)-3-Hydroxy-3-methyl-2-oxopentanoate <=> (R)-2,3-Dihydroxy-3-methylpentanoate. (R)-2,3-Dihydroxy-3-methylpentanoate + NADP+ <=> (R)-3-Hydroxy-3-methyl-2-oxopentanoate + NADPH + H+ (R05068, EC 1.1.1.86). Catalysed by ketol-acid reductoisomerase: ilvC.
Step 9: (R)-2,3-Dihydroxy-3-methylpentanoate <=> (S)-3-Methyl-2-oxopentanoic acid. (R)-2,3-Dihydroxy-3-methylpentanoate <=> (S)-3-Methyl-2-oxopentanoic acid + H2O (R05070, EC 4.2.1.9). Catalysed by dihydroxy-acid dehydratase: ilvD.
Step 10: (S)-3-Methyl-2-oxopentanoic acid <=> L-Isoleucine. Reaction R02199.

## dTDP-L-Rha biosynthesis, Glc-1P => dTDP-L-Rha (module M00793, complete in this genome)
Step 1: D-Glucose 1-phosphate <=> dTDP-glucose. dTTP + D-Glucose 1-phosphate <=> Diphosphate + dTDP-glucose (R02328, EC 2.7.7.24). Catalysed by glucose-1-phosphate thymidylyltransferase: rfbA (PXH68_05420).
Step 2: dTDP-glucose <=> dTDP-4-oxo-6-deoxy-D-glucose. dTDP-glucose <=> dTDP-4-oxo-6-deoxy-D-glucose + H2O (R06513, EC 4.2.1.46). Catalysed by dTDP-glucose 4,6-dehydratase: rfbB (PXH68_05405).
Step 3: dTDP-4-oxo-6-deoxy-D-glucose <=> dTDP-4-dehydro-beta-L-rhamnose (R06514, EC 5.1.3.13). Catalysed by dTDP-4-dehydrorhamnose 3,5-epimerase: PXH68_05415.
Step 4: dTDP-4-dehydro-beta-L-rhamnose <=> dTDP-L-rhamnose. dTDP-L-rhamnose + NADP+ <=> dTDP-4-dehydro-beta-L-rhamnose + NADPH + H+ (R02777, EC 1.1.1.133). Catalysed by dTDP-4-dehydrorhamnose reductase: rfbD (PXH68_05400).

## Leucine biosynthesis, 2-oxoisovalerate => 2-oxoisocaproate (module M00432, complete in this genome)
Step 1: 3-Methyl-2-oxobutanoic acid + Acetyl-CoA <=> alpha-Isopropylmalate. Reaction R01213.
Step 2: alpha-Isopropylmalate <=> (2R,3S)-3-Isopropylmalate. alpha-Isopropylmalate <=> 2-Isopropylmaleate + H2O (R03968, EC 4.2.1.33). Catalysed by 3-isopropylmalate/(R)-2-methylmalate dehydratase large subunit: leuC (PXH68_02540); 3-isopropylmalate/(R)-2-methylmalate dehydratase small subunit: leuD (PXH68_02545). Then: (2R,3S)-3-Isopropylmalate <=> 2-Isopropylmaleate + H2O (R04001, EC 4.2.1.33). Catalysed by 3-isopropylmalate/(R)-2-methylmalate dehydratase large subunit: leuC; 3-isopropylmalate/(R)-2-methylmalate dehydratase small subunit: leuD.
Step 3: (2R,3S)-3-Isopropylmalate => 4-Methyl-2-oxopentanoate. (2R,3S)-3-Isopropylmalate + NAD+ <=> (2S)-2-Isopropyl-3-oxosuccinate + NADH + H+ (R04426, EC 1.1.1.85). Catalysed by 3-isopropylmalate dehydrogenase: leuB (PXH68_02530). Then: 4-Methyl-2-oxopentanoate + CO2 <=> (2S)-2-Isopropyl-3-oxosuccinate (R01652). Non-enzymatic.

## Cysteine biosynthesis, serine => cysteine (module M00021, complete in this genome)
Step 1: L-Serine <=> O-Acetyl-L-serine. L-Serine + Acetyl-CoA <=> O-Acetyl-L-serine + CoA (R00586, EC 2.3.1.30). Catalysed by serine O-acetyltransferase: cysE (PXH68_08190).
Step 2: O-Acetyl-L-serine + Hydrogen sulfide <=> L-Cysteine. O-Acetyl-L-serine + Hydrogen sulfide <=> L-Cysteine + Acetate (R00897, EC 2.5.1.47). Catalysed by cysteine synthase: cysK (PXH68_02095).

## C5 isoprenoid biosynthesis, mevalonate pathway (module M00095, partly present)
Step 1: Acetyl-CoA <=> Acetoacetyl-CoA. 2 Acetyl-CoA <=> CoA + Acetoacetyl-CoA (R00238, EC 2.3.1.9). Catalysed by acetyl-CoA C-acetyltransferase: PXH68_02480.
Step 2: Acetoacetyl-CoA + Acetyl-CoA <=> (S)-3-Hydroxy-3-methylglutaryl-CoA. Reaction R01978.
Step 3: (S)-3-Hydroxy-3-methylglutaryl-CoA <=> (R)-Mevalonate. Reaction R02082.
Step 4: (R)-Mevalonate <=> (R)-5-Phosphomevalonate. ATP + (R)-Mevalonate <=> ADP + (R)-5-Phosphomevalonate (R02245, EC 2.7.1.36). Catalysed by mevalonate kinase: mvk (PXH68_01275).
Step 5: (R)-5-Phosphomevalonate <=> (R)-5-Diphosphomevalonate. ATP + (R)-5-Phosphomevalonate <=> ADP + (R)-5-Diphosphomevalonate (R03245, EC 2.7.4.2). Catalysed by phosphomevalonate kinase: PXH68_01285.
Step 6: (R)-5-Diphosphomevalonate <=> Isopentenyl diphosphate. ATP + (R)-5-Diphosphomevalonate <=> ADP + Orthophosphate + Isopentenyl diphosphate + CO2 (R01121, EC 4.1.1.33). Catalysed by diphosphomevalonate decarboxylase: mvaD (PXH68_01280).
Step 7: Isopentenyl diphosphate <=> Dimethylallyl diphosphate (R01123, EC 5.3.3.2). Catalysed by isopentenyl-diphosphate Delta-isomerase: fni (PXH68_01290).

## Further reactions
Glycine <=> Ammonia. Glycine + Tetrahydrofolate + NAD+ <=> 5,10-Methylenetetrahydrofolate + Ammonia + CO2 + NADH + H+ (R01221, EC 1.4.1.27). Catalysed by dihydrolipoyl dehydrogenase: lpdA (PXH68_01920).
D-Fructose 6-phosphate <=> D-Mannose 6-phosphate. D-Mannose 6-phosphate <=> D-Fructose 6-phosphate (R00772, EC 5.3.1.8). Catalysed by mannose-6-phosphate isomerase: manA (PXH68_01595).
L-Methionine <=> S-Adenosyl-L-methionine. Orthophosphate + Diphosphate + S-Adenosyl-L-methionine <=> ATP + L-Methionine + H2O (R00177, EC 2.5.1.6). Catalysed by S-adenosylmethionine synthetase: metK (PXH68_02590).
L-Aspartate 4-semialdehyde <=> (2S,4S)-4-Hydroxy-2,3,4,5-tetrahydrodipicolinate. L-Aspartate 4-semialdehyde + Pyruvate <=> (2S,4S)-4-Hydroxy-2,3,4,5-tetrahydrodipicolinate + H2O (R10147, EC 4.3.3.7). Catalysed by 4-hydroxy-tetrahydrodipicolinate synthase: dapA (PXH68_04835).
(2S,4S)-4-Hydroxy-2,3,4,5-tetrahydrodipicolinate <=> 2,3,4,5-Tetrahydrodipicolinate. 2,3,4,5-Tetrahydrodipicolinate + NAD+ + H2O <=> (2S,4S)-4-Hydroxy-2,3,4,5-tetrahydrodipicolinate + NADH + H+ (R04198, EC 1.17.1.8). Catalysed by 4-hydroxy-tetrahydrodipicolinate reductase: dapB (PXH68_04325).
(2S,4S)-4-Hydroxy-2,3,4,5-tetrahydrodipicolinate <=> 2,3,4,5-Tetrahydrodipicolinate. 2,3,4,5-Tetrahydrodipicolinate + NADP+ + H2O <=> (2S,4S)-4-Hydroxy-2,3,4,5-tetrahydrodipicolinate + NADPH + H+ (R04199, EC 1.17.1.8). Catalysed by 4-hydroxy-tetrahydrodipicolinate reductase: dapB.
2-Dehydro-3-deoxy-D-arabino-heptonate 7-phosphate <=> 3-Dehydroquinate. 2-Dehydro-3-deoxy-D-arabino-heptonate 7-phosphate <=> 3-Dehydroquinate + Orthophosphate (R03083, EC 4.2.3.4). Catalysed by 3-dehydroquinate synthase: aroB (PXH68_05230).
3-Dehydroquinate <=> 3-Dehydroshikimate. 3-Dehydroquinate <=> 3-Dehydroshikimate + H2O (R03084, EC 4.2.1.10). Catalysed by 3-dehydroquinate dehydratase I: aroD (PXH68_05270).
Shikimate 3-phosphate <=> 5-O-(1-Carboxyvinyl)-3-phosphoshikimate. Phosphoenolpyruvate + Shikimate 3-phosphate <=> Orthophosphate + 5-O-(1-Carboxyvinyl)-3-phosphoshikimate (R03460, EC 2.5.1.19). Catalysed by 3-phosphoshikimate 1-carboxyvinyltransferase: aroA (PXH68_05210).
5-O-(1-Carboxyvinyl)-3-phosphoshikimate <=> Chorismate. 5-O-(1-Carboxyvinyl)-3-phosphoshikimate <=> Chorismate + Orthophosphate (R01714, EC 4.2.3.5). Catalysed by chorismate synthase: aroC (PXH68_05265).
Acetyl-CoA + Oxaloacetate <=> Citrate. Citrate + CoA <=> Acetyl-CoA + H2O + Oxaloacetate (R00351, EC 2.3.3.5). Catalysed by 2-methylcitrate synthase: PXH68_05770.
Citrate <=> cis-Aconitate. Citrate <=> cis-Aconitate + H2O (R01325, EC 4.2.1.3). Catalysed by aconitate hydratase A / 2-methylisocitrate dehydratase: acnA (PXH68_05775).
cis-Aconitate <=> Isocitrate. Isocitrate <=> cis-Aconitate + H2O (R01900, EC 4.2.1.3). Catalysed by aconitate hydratase A / 2-methylisocitrate dehydratase: acnA.
ADP-glucose <=> Amylose. ADP-glucose + Amylose <=> ADP + Amylose (R02421, EC 2.4.1.21). Catalysed by starch synthase: glgA (PXH68_03905).
Amylose <=> Starch (R02110, EC 2.4.1.18). Catalysed by 1,4-alpha-glucan branching enzyme: glgB (PXH68_03900).
Ammonia <=> L-Glutamine. ATP + L-Glutamate + Ammonia <=> ADP + Orthophosphate + L-Glutamine (R00253, EC 6.3.1.2). Catalysed by glutamine synthetase: glnA (PXH68_00780).
L-Glutamine <=> Carbamoyl phosphate. 2 ATP + L-Glutamine + HCO3- + H2O <=> 2 ADP + Orthophosphate + L-Glutamate + Carbamoyl phosphate (R00575, EC 6.3.5.5). Catalysed by carbamoyl-phosphate synthase large subunit: carB (PXH68_04240).
N-(L-Arginino)succinate <=> L-Arginine. N-(L-Arginino)succinate <=> Fumarate + L-Arginine (R01086, EC 4.3.2.1). Catalysed by argininosuccinate lyase: argH (PXH68_08730).
L-Homoserine <=> O-Phospho-L-homoserine. ATP + L-Homoserine <=> ADP + O-Phospho-L-homoserine (R01771, EC 2.7.1.39). Catalysed by homoserine kinase: thrB (PXH68_04760).
O-Phospho-L-homoserine <=> L-Threonine. O-Phospho-L-homoserine + H2O <=> L-Threonine + Orthophosphate (R01466, EC 4.2.3.1). Catalysed by threonine synthase: thrC (PXH68_01265).
Prephenate <=> Phenylpyruvate. Prephenate <=> Phenylpyruvate + H2O + CO2 (R01373, EC 4.2.1.51). Catalysed by prephenate dehydratase: pheA (PXH68_05200).
L-Arogenate <=> L-Phenylalanine. L-Arogenate <=> L-Phenylalanine + H2O + CO2 (R00691, EC 4.2.1.51). Catalysed by prephenate dehydratase: pheA.
Acyl-carrier protein + Malonyl-CoA <=> Malonyl-[acyl-carrier protein]. Malonyl-CoA + Acyl-carrier protein <=> CoA + Malonyl-[acyl-carrier protein] (R01626, EC 2.3.1.39). Catalysed by [acyl-carrier-protein] S-malonyltransferase: fabD (PXH68_01665).
Acetyl-CoA <=> Malonyl-CoA. ATP + Acetyl-CoA + HCO3- <=> ADP + Orthophosphate + Malonyl-CoA (R00742, EC 6.4.1.2). Catalysed by acetyl-CoA carboxylase, biotin carboxylase subunit: PXH68_01690; acetyl-CoA carboxylase carboxyl transferase subunit beta: accD (PXH68_01695); acetyl-CoA carboxylase biotin carboxyl carrier protein: accB (PXH68_01680).
Malonyl-CoA <=> Dodecanoyl-[acyl-carrier protein]. Malonyl-CoA + Acetyl-CoA <=> Dodecanoyl-[acyl-carrier protein] (R11671). Catalysed by [acyl-carrier-protein] S-malonyltransferase: fabD.
Pyruvate <=> Phosphoenolpyruvate. ATP + Pyruvate <=> ADP + Phosphoenolpyruvate (R00200, EC 2.7.1.40). Catalysed by pyruvate kinase: pyk (PXH68_03565).
Pyruvate <=> Acetyl-CoA. Pyruvate + CoA + NAD+ <=> Acetyl-CoA + CO2 + NADH + H+ (R00209, EC 1.2.1.104). Catalysed by pyruvate dehydrogenase E1 component subunit alpha: PXH68_01905; dihydrolipoyl dehydrogenase: lpdA.
Dimethylallyl diphosphate <=> tRNA containing 6-isopentenyladenosine. Dimethylallyl diphosphate + tRNA adenine <=> Diphosphate + tRNA containing 6-isopentenyladenosine (R01122, EC 2.5.1.75). Catalysed by tRNA dimethylallyltransferase: miaA (PXH68_05495).
(S)-2-Acetolactate <=> (R)-Acetoin. (S)-2-Acetolactate <=> (R)-Acetoin + CO2 (R02948, EC 4.1.1.5). Catalysed by acetolactate decarboxylase: budA (PXH68_03210).
2-Oxoglutarate <=> Succinyl-CoA. 2-Oxoglutarate + CoA + NAD+ <=> Succinyl-CoA + CO2 + NADH + H+ (R08549, EC 1.2.1.105). Catalysed by dihydrolipoyl dehydrogenase: lpdA.
L-Glutamate <=> L-Glutamyl 5-phosphate. ATP + L-Glutamate <=> ADP + L-Glutamyl 5-phosphate (R00239, EC 2.7.2.11). Catalysed by glutamate 5-kinase: proB (PXH68_02900).
L-Serine <=> Pyruvate. L-Serine <=> Pyruvate + Ammonia (R00220, EC 4.3.1.17, 4.3.1.19). Catalysed by L-serine dehydratase: sdaAB (PXH68_09710), sdaAA (PXH68_09715); threonine dehydratase: ilvA (PXH68_07865).
L-Serine <=> O-Phospho-L-serine. O-Phospho-L-serine + H2O <=> L-Serine + Orthophosphate (R00582, EC 3.1.3.3). Catalysed by phosphoserine phosphatase: serB (PXH68_03160).
O-Phospho-L-serine <=> 3-Phosphonooxypyruvate. O-Phospho-L-serine + 2-Oxoglutarate <=> 3-Phosphonooxypyruvate + L-Glutamate (R04173, EC 2.6.1.52). Catalysed by phosphoserine aminotransferase: serC (PXH68_05945).
2-(2'-Methylthio)ethylmalic acid <=> 3-(2'-Methylthio)ethylmalic acid (R08620, EC 4.2.1.170). Catalysed by 3-isopropylmalate/(R)-2-methylmalate dehydratase large subunit: leuC.
L-Homocysteine <=> L-Methionine. 5-Methyltetrahydropteroyltri-L-glutamate + L-Homocysteine <=> Tetrahydropteroyltri-L-glutamate + L-Methionine (R04405, EC 2.1.1.14). Catalysed by 5-methyltetrahydropteroyltriglutamate--homocysteine methyltransferase: metE (PXH68_07510).
2-Phospho-D-glycerate <=> Phosphoenolpyruvate. 2-Phospho-D-glycerate <=> Phosphoenolpyruvate + H2O (R00658, EC 4.2.1.11). Catalysed by enolase 1/2/3: eno (PXH68_03180).
2-Phospho-D-glycerate <=> 3-Phospho-D-glycerate (R01518, EC 5.4.2.11). Catalysed by 2,3-bisphosphoglycerate-dependent phosphoglycerate mutase: PXH68_02485.
Ammonia <=> L-Glutamine. L-Glutamine + H2O <=> L-Glutamate + Ammonia (R00256, EC 6.3.5.5). Catalysed by carbamoyl-phosphate synthase large subunit: carB.
L-Proline <=> (S)-1-Pyrroline-5-carboxylate. L-Proline + NAD+ <=> (S)-1-Pyrroline-5-carboxylate + NADH + H+ (R01248, EC 1.5.1.2). Catalysed by pyrroline-5-carboxylate reductase: proC (PXH68_02910).
L-Proline <=> (S)-1-Pyrroline-5-carboxylate. L-Proline + NADP+ <=> (S)-1-Pyrroline-5-carboxylate + NADPH + H+ (R01251, EC 1.5.1.2). Catalysed by pyrroline-5-carboxylate reductase: proC.
ATP + Glycerol <=> ADP + sn-Glycerol 3-phosphate (R00847, EC 2.7.1.30). Catalysed by glycerol kinase: glpK (PXH68_04820).
ADP <=> ATP. ATP + NDP <=> ADP + Nucleoside triphosphate (R00331, EC 2.7.4.6). Catalysed by nucleoside-diphosphate kinase: ndk (PXH68_03745).
S-Adenosylmethioninamine + Putrescine <=> Spermidine. S-Adenosylmethioninamine + Putrescine <=> 5'-Methylthioadenosine + Spermidine (R01920, EC 2.5.1.16). Catalysed by spermidine synthase: speE (PXH68_03490).
sn-Glycerol 3-phosphate <=> Glycerone phosphate. sn-Glycerol 3-phosphate + NAD+ <=> Glycerone phosphate + NADH + H+ (R00842, EC 1.1.1.94). Catalysed by glycerol-3-phosphate dehydrogenase (NAD(P)+): PXH68_08830.
sn-Glycerol 3-phosphate <=> Glycerone phosphate. sn-Glycerol 3-phosphate + NADP+ <=> Glycerone phosphate + NADPH + H+ (R00844, EC 1.1.1.94). Catalysed by glycerol-3-phosphate dehydrogenase (NAD(P)+): PXH68_08830.
sn-Glycerol 3-phosphate <=> Glycerone phosphate. sn-Glycerol 3-phosphate + Oxygen <=> Glycerone phosphate + Hydrogen peroxide (R00846, EC 1.1.3.21). Catalysed by alpha-glycerophosphate oxidase: glpO (PXH68_04815).
sn-Glycerol 3-phosphate <=> 1-Acyl-sn-glycerol 3-phosphate. Acyl phosphate + sn-Glycerol 3-phosphate <=> 1-Acyl-sn-glycerol 3-phosphate + Orthophosphate (R12241, EC 2.3.1.275). Catalysed by acyl phosphate:glycerol-3-phosphate acyltransferase: plsY (PXH68_03975).
D-Ribulose 5-phosphate <=> D-Xylulose 5-phosphate (R01529, EC 5.1.3.1). Catalysed by ribulose-phosphate 3-epimerase: rpe (PXH68_08650).
D-Fructose 6-phosphate <=> D-Fructose 1,6-bisphosphate. ATP + D-Fructose 6-phosphate <=> ADP + D-Fructose 1,6-bisphosphate (R00756, EC 2.7.1.11). Catalysed by 6-phosphofructokinase 1: pfkA (PXH68_03560).
D-Glyceraldehyde 3-phosphate <=> Glycerone phosphate (R01015, EC 5.3.1.1). Catalysed by triosephosphate isomerase (TIM): tpiA (PXH68_02805).
D-Glyceraldehyde 3-phosphate <=> 3-Phospho-D-glyceroyl phosphate. D-Glyceraldehyde 3-phosphate + Orthophosphate + NAD+ <=> 3-Phospho-D-glyceroyl phosphate + NADH + H+ (R01061, EC 1.2.1.12). Catalysed by glyceraldehyde 3-phosphate dehydrogenase (phosphorylating): gap (PXH68_00760).
D-Glyceraldehyde 3-phosphate + D-Fructose 6-phosphate <=> D-Erythrose 4-phosphate + D-Xylulose 5-phosphate. D-Fructose 6-phosphate + D-Glyceraldehyde 3-phosphate <=> D-Erythrose 4-phosphate + D-Xylulose 5-phosphate (R01067, EC 2.2.1.1). Catalysed by transketolase: tkt (PXH68_08925).
D-Glyceraldehyde 3-phosphate + Sedoheptulose 7-phosphate <=> D-Xylulose 5-phosphate + D-Ribose 5-phosphate. Sedoheptulose 7-phosphate + D-Glyceraldehyde 3-phosphate <=> D-Ribose 5-phosphate + D-Xylulose 5-phosphate (R01641, EC 2.2.1.1). Catalysed by transketolase: tkt.
D-Ribose 5-phosphate <=> D-Ribulose 5-phosphate (R01056, EC 5.3.1.6). Catalysed by ribose 5-phosphate isomerase A: rpiA (PXH68_03385).
2-Oxoadipate <=> Glutaryl-CoA. 2-Oxoadipate + CoA + NAD+ <=> Glutaryl-CoA + CO2 + NADH + H+ (R01933, EC 1.2.1.-). Catalysed by dihydrolipoyl dehydrogenase: lpdA.
Agmatine <=> N-Carbamoylputrescine. Agmatine + H2O <=> N-Carbamoylputrescine + Ammonia (R01416, EC 3.5.3.12). Catalysed by agmatine deiminase: aguA (PXH68_03505).
N1-[(S)-3-amino-3-carboxypropyl]agmatine <=> N1-(3-Aminopropyl)agmatine. N1-[(S)-3-amino-3-carboxypropyl]agmatine <=> N1-(3-Aminopropyl)agmatine + CO2 (R13284, EC 4.1.1.127). Catalysed by carboxyaminopropylagmatine decarboxylase: nspC (PXH68_03500).
Isocitrate <=> Oxalosuccinate. Isocitrate + NADP+ <=> Oxalosuccinate + NADPH + H+ (R01899, EC 1.1.1.42). Catalysed by isocitrate dehydrogenase: icd (PXH68_05765).
Oxalosuccinate <=> 2-Oxoglutarate. Oxalosuccinate <=> 2-Oxoglutarate + CO2 (R00268, EC 1.1.1.42). Catalysed by isocitrate dehydrogenase: icd.
beta-D-Glucose 6-phosphate <=> D-Glucono-1,5-lactone 6-phosphate. beta-D-Glucose 6-phosphate + NADP+ <=> D-Glucono-1,5-lactone 6-phosphate + NADPH + H+ (R02736, EC 1.1.1.363, 1.1.1.49). Catalysed by glucose-6-phosphate 1-dehydrogenase: zwf (PXH68_05680).
6-Phospho-D-gluconate <=> D-Ribulose 5-phosphate. 6-Phospho-D-gluconate + NADP+ <=> D-Ribulose 5-phosphate + CO2 + NADPH + H+ (R01528, EC 1.1.1.44). Catalysed by 6-phosphogluconate dehydrogenase: gndA (PXH68_07320).
6-Phospho-D-gluconate <=> D-Ribulose 5-phosphate. 6-Phospho-D-gluconate + NAD+ <=> D-Ribulose 5-phosphate + CO2 + NADH + H+ (R10221, EC 1.1.1.343). Catalysed by 6-phosphogluconate dehydrogenase: gndA.
beta-D-Glucose 6-phosphate <=> D-Glucono-1,5-lactone 6-phosphate. beta-D-Glucose 6-phosphate + NAD+ <=> D-Glucono-1,5-lactone 6-phosphate + NADH + H+ (R10907, EC 1.1.1.363). Catalysed by glucose-6-phosphate 1-dehydrogenase: zwf.
Starch <=> D-Glucose 1-phosphate. Starch + Orthophosphate <=> Amylose + D-Glucose 1-phosphate (R02111, EC 2.4.1.1). Catalysed by glycogen phosphorylase: glgP (PXH68_07550); 4-alpha-glucanotransferase: malQ (PXH68_07555), malQ (PXH68_09455); pullulanase: pulA (PXH68_09485).
L-Homoserine <=> O-Succinyl-L-homoserine. Succinyl-CoA + L-Homoserine <=> CoA + O-Succinyl-L-homoserine (R01777, EC 2.3.1.46). Catalysed by homoserine O-succinyltransferase/O-acetyltransferase: metA (PXH68_05450).
L-Threonine <=> 2-Oxobutanoate. L-Threonine <=> 2-Oxobutanoate + Ammonia (R00996, EC 4.3.1.19). Catalysed by threonine dehydratase: ilvA.
Aminofructose 6-phosphate <=> Iminoerythrose 4-phosphate. Aminofructose 6-phosphate + D-Ribose 5-phosphate <=> Iminoerythrose 4-phosphate + Sedoheptulose 7-phosphate (R06590, EC 2.2.1.1). Catalysed by transketolase: tkt.
IMP <=> 1-(5'-Phosphoribosyl)-5-formamido-4-imidazolecarboxamide. IMP + H2O <=> 1-(5'-Phosphoribosyl)-5-formamido-4-imidazolecarboxamide (R01127, EC 3.5.4.10). Catalysed by phosphoribosylaminoimidazolecarboxamide formyltransferase / IMP cyclohydrolase: purH (PXH68_00255).
IMP <=> Xanthosine 5'-phosphate. IMP + NAD+ + H2O <=> Xanthosine 5'-phosphate + NADH + H+ (R01130, EC 1.1.1.205). Catalysed by IMP dehydrogenase: guaB (PXH68_09785).
Xanthosine 5'-phosphate <=> Xanthine. Xanthosine 5'-phosphate + Diphosphate <=> Xanthine + 5-Phospho-alpha-D-ribose 1-diphosphate (R02142, EC 2.4.2.22, 2.4.2.8). Catalysed by hypoxanthine phosphoribosyltransferase: hpt (PXH68_00070); xanthine phosphoribosyltransferase: PXH68_08300.
Xanthosine <=> Xanthine. Xanthosine + Orthophosphate <=> Xanthine + alpha-D-Ribose 1-phosphate (R02297, EC 2.4.2.1). Catalysed by purine-nucleoside phosphorylase: deoD (PXH68_03410).
L-Asparagine <=> L-Aspartate. ATP + L-Aspartate + Ammonia <=> AMP + Diphosphate + L-Asparagine (R00483, EC 6.3.1.1). Catalysed by aspartate--ammonia ligase: asnA (PXH68_02275).
Ethanol <=> Acetaldehyde. Ethanol + NAD+ <=> Acetaldehyde + NADH + H+ (R00754, EC 1.1.1.1). Catalysed by acetaldehyde dehydrogenase / alcohol dehydrogenase: adhE (PXH68_01255).
5-Phosphoribosylamine <=> 5-Phospho-alpha-D-ribose 1-diphosphate. 5-Phosphoribosylamine + Diphosphate + L-Glutamate <=> L-Glutamine + 5-Phospho-alpha-D-ribose 1-diphosphate + H2O (R01072, EC 2.4.2.14). Catalysed by amidophosphoribosyltransferase: purF (PXH68_00235).
Apo-[acyl-carrier protein] <=> Acyl-carrier protein. CoA + Apo-[acyl-carrier protein] <=> Adenosine 3',5'-bisphosphate + Acyl-carrier protein (R01625, EC 2.7.8.7). Catalysed by holo-[acyl-carrier protein] synthase: acpS (PXH68_01605).
5-Phosphoribosylamine <=> 5'-Phosphoribosylglycinamide. ATP + 5-Phosphoribosylamine + Glycine <=> ADP + Orthophosphate + 5'-Phosphoribosylglycinamide (R04144, EC 6.3.4.13). Catalysed by phosphoribosylamine---glycine ligase: purD (PXH68_00275).
5'-Phosphoribosylglycinamide <=> 5'-Phosphoribosyl-N-formylglycinamide. 10-Formyltetrahydrofolate + 5'-Phosphoribosylglycinamide <=> Tetrahydrofolate + 5'-Phosphoribosyl-N-formylglycinamide (R04325, EC 2.1.2.2). Catalysed by phosphoribosylglycinamide formyltransferase 1: purN (PXH68_00245).
2-(Formamido)-N1-(5'-phosphoribosyl)acetamidine <=> Aminoimidazole ribotide. ATP + 2-(Formamido)-N1-(5'-phosphoribosyl)acetamidine <=> ADP + Orthophosphate + Aminoimidazole ribotide (R04208, EC 6.3.3.1). Catalysed by phosphoribosylformylglycinamidine cyclo-ligase: purM (PXH68_00240).
Aminoimidazole ribotide <=> 5-Carboxyamino-1-(5-phospho-D-ribosyl)imidazole. ATP + Aminoimidazole ribotide + HCO3- <=> ADP + Orthophosphate + 5-Carboxyamino-1-(5-phospho-D-ribosyl)imidazole (R07404, EC 6.3.4.18). Catalysed by 5-(carboxyamino)imidazole ribonucleotide synthase: purK (PXH68_00285).
5-Carboxyamino-1-(5-phospho-D-ribosyl)imidazole <=> 1-(5-Phospho-D-ribosyl)-5-amino-4-imidazolecarboxylate (R07405, EC 5.4.99.18). Catalysed by 5-(carboxyamino)imidazole ribonucleotide mutase: purE (PXH68_00280).
1-(5'-Phosphoribosyl)-5-amino-4-(N-succinocarboxamide)-imidazole <=> 1-(5'-Phosphoribosyl)-5-amino-4-imidazolecarboxamide. 1-(5'-Phosphoribosyl)-5-amino-4-(N-succinocarboxamide)-imidazole <=> Fumarate + 1-(5'-Phosphoribosyl)-5-amino-4-imidazolecarboxamide (R04559, EC 4.3.2.2). Catalysed by adenylosuccinate lyase: purB (PXH68_00300).
1-(5'-Phosphoribosyl)-5-amino-4-imidazolecarboxamide <=> 1-(5'-Phosphoribosyl)-5-formamido-4-imidazolecarboxamide. 10-Formyltetrahydrofolate + 1-(5'-Phosphoribosyl)-5-amino-4-imidazolecarboxamide <=> Tetrahydrofolate + 1-(5'-Phosphoribosyl)-5-formamido-4-imidazolecarboxamide (R04560, EC 2.1.2.3). Catalysed by phosphoribosylaminoimidazolecarboxamide formyltransferase / IMP cyclohydrolase: purH.
UDP-glucose <=> D-Glucose 1-phosphate. UTP + D-Glucose 1-phosphate <=> Diphosphate + UDP-glucose (R00289, EC 2.7.7.9). Catalysed by UTP--glucose-1-phosphate uridylyltransferase: galU (PXH68_08835).
Enzyme N6-(dihydrolipoyl)lysine + NAD+ <=> Enzyme N6-(lipoyl)lysine + NADH + H+ (R07618, EC 1.8.1.4). Catalysed by dihydrolipoyl dehydrogenase: lpdA.

## Other genes on the map
plsX (PXH68_00215): phosphate acyltransferase [K03621; EC 2.3.1.274]
aguB (PXH68_03510): N-carbamoylputrescine amidase [K12251; EC 3.5.1.53]

## Modules complete in this genome
Valine/isoleucine biosynthesis, pyruvate => valine / 2-oxobutanoate => isoleucine (M00019)
Cysteine biosynthesis, serine => cysteine (M00021)
Leucine biosynthesis, 2-oxoisovalerate => 2-oxoisocaproate (M00432)
dTDP-L-Rha biosynthesis, Glc-1P => dTDP-L-Rha (M00793)
